Phospholipid Biosynthesis in Cryptosporidium hominis
Subsystem of all_models_refined (auz107/DS_Lab), a genome-scale metabolic model of Cryptosporidium hominis. It holds 9 reactions.
The model file names no subsystems; reactions are grouped by the subsystem or pathway that their identifiers have in BiGG, VMH, KEGG or MetaCyc, so a group may be only a fragment of its pathway.

1. CDP Diacylglycerol synthetase  yeast specific
   H+ + CTP C9H12N3O14P3 + 0.01 Phosphatidate yeast specific C3540H6544O800P100 <-> Diphosphate + 0.01 CDPdiacylglycerol yeast specific C4440H7744N300O1500P200  (cytosol)

2. Phosphatidylinositol synthase  yeast specific
   Myo-Inositol + 0.01 CDPdiacylglycerol yeast specific C4440H7744N300O1500P200 -> H+ + CMP C9H12N3O8P + 0.01 Phosphatidyl 1D myo inositol yeast specific C4140H7644O1300P100  (cytosol)

3. Ethanolaminephosphotransferase  yeast specific
   0.01 1 2 Diacylglycerol yeast specific C3540H6644O500 + CDPethanolamine C11H19N4O11P2 <-> H+ + CMP C9H12N3O8P + 0.01 Phosphatidylethanolamine yeast specific C3740H7244N100O800P100  (cytosol)

4. Phosphatidylserine synthase  yeast specific
   ser-L + 0.01 CDPdiacylglycerol yeast specific C4440H7744N300O1500P200 <-> H+ + CMP C9H12N3O8P + 0.01 Phosphatidylserine yeast specific C3840H7144N100O1000P100  (cytosol)

5. 1 phosphatidylinositol 3 kinase  yeast specific
   ATP C10H12N5O13P3 + 0.01 Phosphatidyl 1D myo inositol yeast specific C4140H7644O1300P100 -> H+ + ADP C10H12N5O10P2 + 0.01 Phosphatidyl 1D myo 3 inositol yeast specific C4140H7544O1600P200  (cytosol)

6. Phosphatidylinositol 4 kinase  yeast specific
   ATP C10H12N5O13P3 + 0.01 Phosphatidyl 1D myo inositol yeast specific C4140H7644O1300P100 -> H+ + ADP C10H12N5O10P2 + 0.01 Phosphatidyl 1D myo 4 inositol yeast specific C4140H7544O1600P200  (cytosol)

7. Phosphatidylinositol 4 phosphate 5 kinase  yeast specfic
   ATP C10H12N5O13P3 + 0.01 Phosphatidyl 1D myo 4 inositol yeast specific C4140H7544O1600P200 -> H+ + ADP C10H12N5O10P2 + 0.01 1 Phosphatidyl D myo inositol 4 5 bisphosphate yeast specific C4140H7444O1900P300  (cytosol)

8. 1 phosphatidylinositol 4 5 bisphosphate phosphodiesterase  yeast specific
   H2O + 0.01 1 Phosphatidyl D myo inositol 4 5 bisphosphate yeast specific C4140H7444O1900P300 -> H+ + 0.01 1 2 Diacylglycerol yeast specific C3540H6644O500 + 1D myo Inositol 1 4 5 trisphosphate C6H9O15P3  (cytosol)

9. CDP Diacylglycerol synthetase  yeast specific  mitochondrial
   H+ + CTP C9H12N3O14P3 + 0.01 Phosphatidate yeast specific C3540H6544O800P100 <-> Diphosphate + 0.01 CDPdiacylglycerol yeast specific C4440H7744N300O1500P200  (mitochondrion)